Glycerophospholipid metabolism in Staphylococcus aureus subsp aureus 21310 (part 1 of 2)
Subsystem of AGORA2 Staphylococcus aureus subsp aureus 21310, a genome-scale metabolic model of Staphylococcus aureus subsp aureus 21310, version 2.01. It holds 161 reactions and 22 genes.

1. 14-methyl-hexa-decanoyl-ACP[acyl-carrier-protein] transferase, EC 2.3.1.180
   14-methyl-hexa-decanoyl-ACP + CoA <-> acyl carrier protein + fa12coa,Anteiso-C17:0 CoA Anteisoheptadecanoyl-CoA  (cytosol)
   Genes: SA21310_RS04660
   MetaNetX MNXR53361

2. 2-methylbutanoyl-CoA[acyl-carrier-protein] transferase, EC 2.3.1.180
   2-methylbutanoyl-CoA(4-) + acyl carrier protein <-> 2-methylbutanoyl-ACP,2-methylbutyryl-ACP + CoA  (cytosol)
   Genes: SA21310_RS04660
   MetaNetX MNXR53357

3. 12-methyl-tetra-decanoyl-ACP[acyl-carrier-protein] transferase, EC 2.3.1.180
   12-methyl-tetra-decanoyl-ACP + CoA <-> acyl carrier protein + fa4coa,Anteiso-C15:0 CoA Anteisopentadecanoyl-CoA  (cytosol)
   Genes: SA21310_RS04660
   MetaNetX MNXR53360

4. 2-methylpropionyl-CoA[acyl-carrier-protein] transferase, EC 2.3.1.180
   acyl carrier protein + isobutyryl-CoA(4-) <-> 2-methylpropionyl-ACP,isobutyryl-ACP + CoA  (cytosol)
   Genes: SA21310_RS04660
   MetaNetX MNXR53359

5. 14-methyl-pentadecanoyl-ACP[acyl-carrier-protein] transferase, EC 2.3.1.180
   14-methyl-pentadecanoyl-ACP + CoA <-> acyl carrier protein + fa6coa,Iso-C16:0 CoA Isohexadecanoyl-CoA  (cytosol)
   Genes: SA21310_RS04660
   MetaNetX MNXR53365

6. 15-methyl-hexa-decanoyl-ACP[acyl-carrier-protein] transferase, EC 2.3.1.180
   15-methyl-hexa-decanoyl-ACP + CoA <-> acyl carrier protein + fa11coa, Iso-C17:0 CoA Isoheptadecanoyl-CoA  (cytosol)
   Genes: SA21310_RS04660
   MetaNetX MNXR53363

7. 13-methyl-tetra-decanoyl-ACP[acyl-carrier-protein] transferase, EC 2.3.1.180
   13-methyl-tetra-decanoyl-ACP + CoA <-> acyl carrier protein + fa3coa,Iso-C15:0 CoA Isopentadecanoyl-CoA  (cytosol)
   Genes: SA21310_RS04660
   MetaNetX MNXR53362

8. 12-methyl-tridecanoyl-ACP[acyl-carrier-protein] transferase, EC 2.3.1.180
   12-methyl-tridecanoyl-ACP + CoA <-> acyl carrier protein + fa1coa,Iso-C14:0 CoA Isotetradecanoyl-CoA  (cytosol)
   Genes: SA21310_RS04660
   MetaNetX MNXR53364

9. 3-methylbutanoyl-CoA[acyl-carrier-protein] transferase, EC 2.3.1.180
   acyl carrier protein + Isovaleryl-CoA <-> 3-methylbutanoyl-ACP,isovaleryl-ACP + CoA  (cytosol)
   Genes: SA21310_RS04660
   MetaNetX MNXR53358

10. hexadecanoyl-ACP[acyl-carrier-protein] transferase, EC 2.3.1.180
   CoA + Palmitoyl-ACP (n-C16:0ACP) <-> acyl carrier protein + Palmitoyl-CoA (n-C16:0CoA)  (cytosol)
   Genes: SA21310_RS04660
   MetaNetX MNXR78083

11. stearyl-ACP[acyl-carrier-protein] transferase, EC 2.3.1.180
   CoA + Octadecanoyl-ACP (n-C18:0ACP) <-> acyl carrier protein + Stearoyl-CoA (n-C18:0CoA)  (cytosol)
   Genes: SA21310_RS04660
   MetaNetX MNXR53368

12. tetradecanoyl-ACP[acyl-carrier-protein] transferase, EC 2.3.1.180
   CoA + Myristoyl-ACP (n-C14:0ACP) <-> acyl carrier protein + Tetradecanoyl-CoA (n-C14:0CoA)  (cytosol)
   Genes: SA21310_RS04660
   MetaNetX MNXR53366

13. myristoyl-1-acylglycerol-3-phosphate O-acyltransferase, EC 2.3.1.51
   1-tetradecanoyl-sn-glycerol 3-phosphate + Tetradecanoyl-CoA (n-C14:0CoA) -> CoA + 1,2-ditetradecanoyl-sn-glycerol 3-phosphate  (cytosol)
   Genes: SA21310_RS14450
   MetaNetX MNXR94333

14. CDP-diacylglycerol synthetase (n-C14:0), EC 2.7.7.41
   CTP + H+ + 1,2-ditetradecanoyl-sn-glycerol 3-phosphate -> CDP-1,2-ditetradecanoylglycerol + Diphosphate  (cytosol)
   Genes: SA21310_RS04505
   MetaNetX MNXR82152

15. Phosphatidylglycerol synthase (n-C14:0), EC 2.7.8.5
   CDP-1,2-ditetradecanoylglycerol + Glycerol 3-phosphate -> CMP + H+ + Phosphatidylglycerophosphate (ditetradecanoyl, n-C14:0)  (cytosol)
   Genes: SA21310_RS04395
   MetaNetX MNXR69693

16. stearoyl-1-acylglycerol-3-phosphate O-acyltransferase, EC 2.3.1.51
   1-octadecanoyl-sn-glycerol 3-phosphate + Stearoyl-CoA (n-C18:0CoA) -> CoA + 1,2-dioctadecanoyl-sn-glycerol 3-phosphate  (cytosol)
   Genes: SA21310_RS14450
   MetaNetX MNXR94334

17. CDP-diacylglycerol synthetase (n-C18:0), EC 2.7.7.41
   CTP + H+ + 1,2-dioctadecanoyl-sn-glycerol 3-phosphate -> CDP-1,2-dioctadecanoylglycerol + Diphosphate  (cytosol)
   Genes: SA21310_RS04505
   MetaNetX MNXR82154

18. Phosphatidylglycerol synthase (n-C18:0), EC 2.7.8.5
   CDP-1,2-dioctadecanoylglycerol + Glycerol 3-phosphate -> CMP + H+ + Phosphatidylglycerophosphate (dioctadecanoyl, n-C18:0)  (cytosol)
   Genes: SA21310_RS04395
   MetaNetX MNXR69698

19. phosphatidylglycerol phosphate phosphatase (n-C18:0), EC 3.1.3.27
   H2O + Phosphatidylglycerophosphate (dioctadecanoyl, n-C18:0) -> Phosphatidylglycerol (dioctadecanoyl, n-C18:0) + phosphate  (cytosol)
   MetaNetX MNXR69686

20. stearoyl-cardiolipin synthase, EC 2.7.8.-
   2 Phosphatidylglycerol (dioctadecanoyl, n-C18:0) <-> cardiolipin (tetraoctadecanoyl, n-C18:0) + Glycerol  (cytosol)
   Genes: SA21310_RS16430 or SA21310_RS11930
   MetaNetX MNXR80555

21. myristoyl-cardiolipin synthase, EC 2.7.8.-
   2 Phosphatidylglycerol (ditetradecanoyl, n-C14:0) <-> cardiolipin (tetratetradecanoyl, n-C14:0) + Glycerol  (cytosol)
   Genes: SA21310_RS16430 or SA21310_RS11930
   MetaNetX MNXR94338

22. palmitoyl-cardiolipin synthase, EC 2.7.8.-
   2 Phosphatidylglycerol (dihexadecanoyl, n-C16:0) <-> cardiolipin (tetrahexadecanoyl, n-C16:0) + Glycerol  (cytosol)
   Genes: SA21310_RS11930 or SA21310_RS16430
   MetaNetX MNXR80553

23. anteisopentadecanoyl-cardiolipin synthase, EC 2.7.8.-
   2 Phosphatidylglycerol (12-methyl-tetradecanoyl, anteiso-C15) <-> cardiolipin (12-methyl-tetradecanoyl, anteiso-C15) + Glycerol  (cytosol)
   Genes: SA21310_RS16430 or SA21310_RS11930
   MetaNetX MNXR80560

24. anteisoheptadecanoyl-cardiolipin synthase, EC 2.7.8.-
   2 Phosphatidylglycerol (14-methyl-hexadecanoyl, anteiso-C17) <-> cardiolipin (14-methyl-hexadecanoyl, anteiso-C17) + Glycerol  (cytosol)
   Genes: SA21310_RS16430 or SA21310_RS11930
   MetaNetX MNXR80557

25. isotetradecanoyl-cardiolipin synthase, EC 2.7.8.-
   2 Phosphatidylglycerol (12-methyltridecanoyl, iso-C14) <-> cardiolipin (12-methyl-tridecanoyl, iso-C14) + Glycerol  (cytosol)
   Genes: SA21310_RS16430 or SA21310_RS11930
   MetaNetX MNXR80558

26. isopentadecanoyl-cardiolipin synthase, EC 2.7.8.-
   2 Phosphatidylglycerol (13-methyltetradecanoyl, iso-C15) <-> cardiolipin (13-methyl-tetradecanoyl, iso-C15) + Glycerol  (cytosol)
   Genes: SA21310_RS11930 or SA21310_RS16430
   MetaNetX MNXR80559

27. isohexadecanoyl-cardiolipin synthase, EC 2.7.8.-
   2 Phosphatidylglycerol (14-methylpentadecanoyl, iso-C16) <-> cardiolipin (14-methyl-pentadecanoyl, iso-C16) + Glycerol  (cytosol)
   Genes: SA21310_RS11930 or SA21310_RS16430
   MetaNetX MNXR80561

28. isoheptadecanoyl-cardiolipin synthase, EC 2.7.8.-
   2 Phosphatidylglycerol (15-methyl-hexadecanoyl, iso-C17) <-> cardiolipin (15-methyl-hexadecanoyl, iso-C17) + Glycerol  (cytosol)
   Genes: SA21310_RS16430 or SA21310_RS11930
   MetaNetX MNXR80556

29. Glycerol Kinase, EC 2.7.1.30
   ATP + Glycerol -> ADP + Glycerol 3-phosphate + H+  (cytosol)
   Genes: SA21310_RS04310
   Rhea 21647; KEGG R00847; MetaNetX MNXR100348

30. glycerol-3-phosphate acyltransferase (C12:0), EC 2.3.1.15
   Dodecanoyl-ACP (n-C12:0ACP) + Glycerol 3-phosphate -> 1-acyl-sn-glycerol 3-phosphate(2-) + acyl carrier protein  (cytosol)
   Genes: SA21310_RS16250 and SA21310_RS04665
   MetaNetX MNXR55513

31. 1-tetradecanoyl-sn-glycerol 3-phosphate O-acyltransferase (n-C12:0), EC 2.3.1.51
   1-acyl-sn-glycerol 3-phosphate(2-) + Dodecanoyl-ACP (n-C12:0ACP) -> acyl carrier protein + 1,2-didodecanoyl-sn-glycerol 3-phosphate  (cytosol)
   Genes: SA21310_RS14450
   MetaNetX MNXR68311

32. CDP-diacylglycerol synthetase (n-C12:0), EC 2.7.7.41
   CTP + H+ + 1,2-didodecanoyl-sn-glycerol 3-phosphate -> CDP-1,2-didodecanoylglycerol + Diphosphate  (cytosol)
   Genes: SA21310_RS04505
   MetaNetX MNXR68647

33. Phosphatidylglycerol synthase (n-C12:0), EC 2.7.8.5
   CDP-1,2-didodecanoylglycerol + Glycerol 3-phosphate -> CMP + H+ + Phosphatidylglycerophosphate (didodecanoyl, n-C12:0)  (cytosol)
   Genes: SA21310_RS04395
   MetaNetX MNXR69692

34. Lysophospholipase L1 (2-acylglycerophosphotidate, n-C12:0), EC 3.1.1.5
   1-acyl-sn-glycerol 3-phosphate(2-) + H2O -> laurate + Glycerol 3-phosphate + H+  (cytosol)
   Genes: SA21310_RS05185 or SA21310_RS04300
   MetaNetX MNXR3269

35. glycerol-3-phosphate acyltransferase (C14:0), EC 2.3.1.15
   Glycerol 3-phosphate + Myristoyl-ACP (n-C14:0ACP) -> 1-tetradecanoyl-sn-glycerol 3-phosphate + acyl carrier protein  (cytosol)
   Genes: SA21310_RS16250 and SA21310_RS04665
   MetaNetX MNXR69065

36. 1-tetradecanoyl-sn-glycerol 3-phosphate O-acyltransferase (n-C14:0), EC 2.3.1.51
   1-tetradecanoyl-sn-glycerol 3-phosphate + Myristoyl-ACP (n-C14:0ACP) -> acyl carrier protein + 1,2-ditetradecanoyl-sn-glycerol 3-phosphate  (cytosol)
   Genes: SA21310_RS14450
   MetaNetX MNXR81582

37. Lysophospholipase L1 (2-acylglycerophosphotidate, n-C14:0), EC 3.1.1.5
   1-tetradecanoyl-sn-glycerol 3-phosphate + H2O -> Glycerol 3-phosphate + H+ + tetradecanoate (n-C14:0)  (cytosol)
   Genes: SA21310_RS05185 or SA21310_RS04300
   MetaNetX MNXR3270

38. glycerol-3-phosphate acyltransferase (C14:1), EC 2.3.1.15
   Glycerol 3-phosphate + cis-tetradec-7-enoyl-[acyl-carrier protein] (n-C14:1) -> 1-tetradec-7-enoyl-sn-glycerol 3-phosphate + acyl carrier protein  (cytosol)
   Genes: SA21310_RS04665 and SA21310_RS16250
   MetaNetX MNXR69066

39. 1-tetradec-7-enoyl-sn-glycerol 3-phosphate O-acyltransferase (n-C14:1), EC 2.3.1.51
   1-tetradec-7-enoyl-sn-glycerol 3-phosphate + cis-tetradec-7-enoyl-[acyl-carrier protein] (n-C14:1) -> acyl carrier protein + 1,2-ditetradec-7-enoyl-sn-glycerol 3-phosphate  (cytosol)
   Genes: SA21310_RS14450
   MetaNetX MNXR68313

40. CDP-diacylglycerol synthetase (n-C14:1), EC 2.7.7.41
   CTP + H+ + 1,2-ditetradec-7-enoyl-sn-glycerol 3-phosphate -> CDP-1,2-ditetradec-7-enoylglycerol + Diphosphate  (cytosol)
   Genes: SA21310_RS04505
   MetaNetX MNXR68649

41. Phosphatidylglycerol synthase (n-C14:1), EC 2.7.8.5
   CDP-1,2-ditetradec-7-enoylglycerol + Glycerol 3-phosphate -> CMP + H+ + Phosphatidylglycerophosphate (ditetradec-7-enoyl, n-C14:1)  (cytosol)
   Genes: SA21310_RS04395
   MetaNetX MNXR69694

42. Lysophospholipase L1 (2-acylglycerophosphotidate, n-C14:1), EC 3.1.1.5
   1-tetradec-7-enoyl-sn-glycerol 3-phosphate + H2O -> Glycerol 3-phosphate + H+ + tetradecenoate (n-C14:1)  (cytosol)
   Genes: SA21310_RS04300 or SA21310_RS05185
   MetaNetX MNXR69333

43. glycerol-3-phosphate acyltransferase (C16:0), EC 2.3.1.15
   Glycerol 3-phosphate + Palmitoyl-ACP (n-C16:0ACP) -> 1-hexadecanoyl-sn-glycerol 3-phosphate + acyl carrier protein  (cytosol)
   Genes: SA21310_RS16250 and SA21310_RS04665
   MetaNetX MNXR69067

44. palmitoyl-1-acylglycerol-3-phosphate O-acyltransferase, EC 2.3.1.51
   1-hexadecanoyl-sn-glycerol 3-phosphate + Palmitoyl-CoA (n-C16:0CoA) -> CoA + 1,2-dihexadecanoyl-sn-glycerol 3-phosphate  (cytosol)
   Genes: SA21310_RS14450
   MetaNetX MNXR94332

45. CDP-diacylglycerol synthetase (n-C16:0), EC 2.7.7.41
   CTP + H+ + 1,2-dihexadecanoyl-sn-glycerol 3-phosphate -> CDP-1,2-dihexadecanoylglycerol + Diphosphate  (cytosol)
   Genes: SA21310_RS04505
   MetaNetX MNXR82153

46. Phosphatidylglycerol synthase (n-C16:0), EC 2.7.8.5
   CDP-1,2-dihexadecanoylglycerol + Glycerol 3-phosphate -> CMP + H+ + Phosphatidylglycerophosphate (dihexadecanoyl, n-C16:0)  (cytosol)
   Genes: SA21310_RS04395
   MetaNetX MNXR69695

47. 1-hexadecanoyl-sn-glycerol 3-phosphate O-acyltransferase (n-C16:0), EC 2.3.1.51
   1-hexadecanoyl-sn-glycerol 3-phosphate + Palmitoyl-ACP (n-C16:0ACP) -> acyl carrier protein + 1,2-dihexadecanoyl-sn-glycerol 3-phosphate  (cytosol)
   Genes: SA21310_RS14450
   MetaNetX MNXR81583

48. Lysophospholipase L1 (2-acylglycerophosphotidate, n-C16:0), EC 3.1.1.5
   1-hexadecanoyl-sn-glycerol 3-phosphate + H2O -> Glycerol 3-phosphate + H+ + Hexadecanoate (n-C16:0)  (cytosol)
   Genes: SA21310_RS04300 or SA21310_RS05185
   MetaNetX MNXR69334

49. glycerol-3-phosphate acyltransferase (C16:1), EC 2.3.1.15
   Glycerol 3-phosphate + cis-hexadec-9-enoyl-[acyl-carrier protein] (n-C16:1) -> 1-hexadec-9-enoyl-sn-glycerol 3-phosphate + acyl carrier protein  (cytosol)
   Genes: SA21310_RS16250 and SA21310_RS04665
   MetaNetX MNXR82925

50. 1-hexadec-7-enoyl-sn-glycerol 3-phosphate O-acyltransferase (n-C16:1), EC 2.3.1.51
   1-hexadec-9-enoyl-sn-glycerol 3-phosphate + cis-hexadec-9-enoyl-[acyl-carrier protein] (n-C16:1) -> acyl carrier protein + 1,2-dihexadec-9-enoyl-sn-glycerol 3-phosphate  (cytosol)
   Genes: SA21310_RS14450
   MetaNetX MNXR81585

51. CDP-diacylglycerol synthetase (n-C16:1), EC 2.7.7.41
   CTP + H+ + 1,2-dihexadec-9-enoyl-sn-glycerol 3-phosphate -> CDP-1,2-dihexadec-9-enoylglycerol + Diphosphate  (cytosol)
   Genes: SA21310_RS04505
   MetaNetX MNXR68652

52. Phosphatidylglycerol synthase (n-C16:1), EC 2.7.8.5
   CDP-1,2-dihexadec-9-enoylglycerol + Glycerol 3-phosphate -> CMP + H+ + Phosphatidylglycerophosphate (dihexadec-9-enoyl, n-C16:1)  (cytosol)
   Genes: SA21310_RS04395
   MetaNetX MNXR69697

53. Lysophospholipase L1 (2-acylglycerophosphotidate, n-C16:1), EC 3.1.1.5
   1-hexadec-9-enoyl-sn-glycerol 3-phosphate + H2O -> Glycerol 3-phosphate + H+ + Hexadecenoate (n-C16:1)  (cytosol)
   Genes: SA21310_RS05185 or SA21310_RS04300
   MetaNetX MNXR80380

54. glycerol-3-phosphate acyltransferase (C18:0), EC 2.3.1.15
   Glycerol 3-phosphate + Octadecanoyl-ACP (n-C18:0ACP) -> 1-octadecanoyl-sn-glycerol 3-phosphate + acyl carrier protein  (cytosol)
   Genes: SA21310_RS04665 and SA21310_RS16250
   MetaNetX MNXR82926

55. 1-octadecanoyl-sn-glycerol 3-phosphate O-acyltransferase (n-C18:0), EC 2.3.1.51
   1-octadecanoyl-sn-glycerol 3-phosphate + Octadecanoyl-ACP (n-C18:0ACP) -> acyl carrier protein + 1,2-dioctadecanoyl-sn-glycerol 3-phosphate  (cytosol)
   Genes: SA21310_RS14450
   MetaNetX MNXR81586

56. Phosphatidate phosphatase (n-C18:0), EC 3.1.3.4
   H2O + 1,2-dioctadecanoyl-sn-glycerol 3-phosphate -> 1,2-Diacyl-sn-glycerol (dioctadecanoyl, n-C18:0) + phosphate  (cytosol)
   MetaNetX MNXR94236

57. diacylglycerol kinase (n-C18:0), EC 2.7.1.107
   1,2-Diacyl-sn-glycerol (dioctadecanoyl, n-C18:0) + ATP -> ADP + H+ + 1,2-dioctadecanoyl-sn-glycerol 3-phosphate  (cytosol)
   Genes: SA21310_RS09610
   MetaNetX MNXR94183

58. Lysophospholipase L1 (2-acylglycerophosphotidate, n-C18:0), EC 3.1.1.5
   1-octadecanoyl-sn-glycerol 3-phosphate + H2O -> Glycerol 3-phosphate + H+ + octadecanoate (n-C18:0)  (cytosol)
   Genes: SA21310_RS05185 or SA21310_RS04300
   MetaNetX MNXR69336

59. glycerol-3-phosphate acyltransferase (C18:1), EC 2.3.1.15
   Glycerol 3-phosphate + cis-octadec-11-enoyl-[acyl-carrier protein] (n-C18:1) -> 1-octadec-11-enoyl-sn-glycerol 3-phosphate + acyl carrier protein  (cytosol)
   Genes: SA21310_RS04665 and SA21310_RS16250
   MetaNetX MNXR82928

60. 1-octadec-7-enoyl-sn-glycerol 3-phosphate O-acyltransferase (n-C18:1), EC 2.3.1.51
   1-octadec-11-enoyl-sn-glycerol 3-phosphate + cis-octadec-11-enoyl-[acyl-carrier protein] (n-C18:1) -> acyl carrier protein + 1,2-dioctadec-11-enoyl-sn-glycerol 3-phosphate  (cytosol)
   Genes: SA21310_RS14450
   MetaNetX MNXR81588

61. CDP-diacylglycerol synthetase (n-C18:1), EC 2.7.7.41
   CTP + H+ + 1,2-dioctadec-11-enoyl-sn-glycerol 3-phosphate -> CDP-1,2-dioctadec-11-enoylglycerol + Diphosphate  (cytosol)
   Genes: SA21310_RS04505
   MetaNetX MNXR68654

62. Phosphatidylglycerol synthase (n-C18:1), EC 2.7.8.5
   CDP-1,2-dioctadec-11-enoylglycerol + Glycerol 3-phosphate -> CMP + H+ + Phosphatidylglycerophosphate (dioctadec-11-enoyl, n-C18:1)  (cytosol)
   Genes: SA21310_RS04395
   MetaNetX MNXR69699

63. Lysophospholipase L1 (2-acylglycerophosphotidate, n-C18:1), EC 3.1.1.5
   1-octadec-11-enoyl-sn-glycerol 3-phosphate + H2O -> Glycerol 3-phosphate + H+ + octadecenoate (n-C18:1)  (cytosol)
   Genes: SA21310_RS05185 or SA21310_RS04300
   MetaNetX MNXR69337

64. anteisopentadecanoyl-glycerol-3-phosphate O-acyltransferase, EC 2.3.1.15
   fa4coa,Anteiso-C15:0 CoA Anteisopentadecanoyl-CoA + Glycerol 3-phosphate + H+ -> 1-anteisopentadecanoyl-sn-glycerol 3-phosphate (12-methyl-tetradecanoyl, anteiso-C15) + CoA  (cytosol)
   Genes: SA21310_RS04665 and SA21310_RS16250
   MetaNetX MNXR28666

65. anteisopentadecanoyl-1-acylglycerol-3-phosphate O-acyltransferase, EC 2.3.1.51
   1-anteisopentadecanoyl-sn-glycerol 3-phosphate (12-methyl-tetradecanoyl, anteiso-C15) + fa4coa,Anteiso-C15:0 CoA Anteisopentadecanoyl-CoA -> CoA + H+ + 1,2-dianteisopentadecanoyl-sn-glycerol 3-phosphate (12-methyl-tetradecanoyl, anteiso-C15)  (cytosol)
   Genes: SA21310_RS14450
   MetaNetX MNXR28675

66. anteisopentadecanoyl-phosphatidate cytidylyltransferase, EC 2.7.7.41
   CTP + H+ + 1,2-dianteisopentadecanoyl-sn-glycerol 3-phosphate (12-methyl-tetradecanoyl, anteiso-C15) -> CDP-1,2-dianteisopentadecanoylglycerol (12-methyl-tetradecanoyl, anteiso-C15) + Diphosphate  (cytosol)
   Genes: SA21310_RS04505
   MetaNetX MNXR80505

67. anteisopentadecanoyl-CDPdiacylglycerolsn-glycerol-3-phosphate 3-phosphatidyltransferase, EC 2.7.8.5
   CDP-1,2-dianteisopentadecanoylglycerol (12-methyl-tetradecanoyl, anteiso-C15) + Glycerol 3-phosphate -> CMP + H+ + Phosphatidylglycerophosphate (12-methyl-tetradecanoyl, anteiso-C15)  (cytosol)
   Genes: SA21310_RS04395
   MetaNetX MNXR28720

68. anteisoheptadecanoyl-glycerol-3-phosphate O-acyltransferase, EC 2.3.1.15
   fa12coa,Anteiso-C17:0 CoA Anteisoheptadecanoyl-CoA + Glycerol 3-phosphate -> 1-anteisoheptadecanoyl-sn-glycerol 3-phosphate (14-methyl-hexadecanoyl, anteiso-C17) + CoA  (cytosol)
   Genes: SA21310_RS04665 and SA21310_RS16250
   MetaNetX MNXR28663

69. anteisoheptadecanoyl-1-acylglycerol-3-phosphate O-acyltransferase, EC 2.3.1.51
   1-anteisoheptadecanoyl-sn-glycerol 3-phosphate (14-methyl-hexadecanoyl, anteiso-C17) + fa12coa,Anteiso-C17:0 CoA Anteisoheptadecanoyl-CoA -> CoA + 1,2-dianteisoheptadecanoyl-sn-glycerol 3-phosphate (14-methyl-hexadecanoyl, anteiso-C17)  (cytosol)
   Genes: SA21310_RS14450
   MetaNetX MNXR28671

70. anteisoheptadecanoyl-phosphatidate cytidylyltransferase, EC 2.7.7.41
   CTP + H+ + 1,2-dianteisoheptadecanoyl-sn-glycerol 3-phosphate (14-methyl-hexadecanoyl, anteiso-C17) -> CDP-1,2-dianteisoheptadecanoylglycerol (14-methyl-hexadecanoyl, anteiso-C17) + Diphosphate  (cytosol)
   Genes: SA21310_RS04505
   MetaNetX MNXR80502

71. anteisoheptadecanoyl-CDPdiacylglycerolsn-glycerol-3-phosphate 3-phosphatidyltransferase, EC 2.7.8.5
   CDP-1,2-dianteisoheptadecanoylglycerol (14-methyl-hexadecanoyl, anteiso-C17) + Glycerol 3-phosphate -> CMP + H+ + Phosphatidylglycerophosphate (14-methyl-hexadecanoyl, anteiso-C17)  (cytosol)
   Genes: SA21310_RS04395
   MetaNetX MNXR28717

72. anteisoheptadecanoyl-Phosphatidylglycerophosphate phosphohydrolase, EC 3.1.3.27
   H2O + Phosphatidylglycerophosphate (14-methyl-hexadecanoyl, anteiso-C17) -> Phosphatidylglycerol (14-methyl-hexadecanoyl, anteiso-C17) + phosphate  (cytosol)
   MetaNetX MNXR28723

73. anteisoheptadecanoyl-CDPdiacylglycerol-serine O-phosphatidyltransferase, EC 2.7.8.8
   CDP-1,2-dianteisoheptadecanoylglycerol (14-methyl-hexadecanoyl, anteiso-C17) + L-serine -> CMP + H+ + Phosphatidylserine (14-methyl-hexadecanoyl, anteiso-C17)  (cytosol)
   MetaNetX MNXR28684

74. anteisoheptadecanoyl-phosphatidylserine decarboxylase, EC 4.1.1.65
   H+ + Phosphatidylserine (14-methyl-hexadecanoyl, anteiso-C17) -> CO2 + Phosphatidylethanolamine (14-methyl-hexadecanoyl, anteiso-C17)  (cytosol)
   MetaNetX MNXR28690

75. anteisoheptadecanoyl-phosphatidic acid phosphatase, EC 3.1.3.4
   H2O + 1,2-dianteisoheptadecanoyl-sn-glycerol 3-phosphate (14-methyl-hexadecanoyl, anteiso-C17) -> 1,2-Dianteisoheptadecanoyl-sn-glycerol + phosphate  (cytosol)
   MetaNetX MNXR28696

76. anteisoheptadecanoyl-UDP-glucosyltransferase (monoglucosyl)
   1,2-Dianteisoheptadecanoyl-sn-glycerol + UDPglucose <-> H+ + Monoglucosyl-1,2 dianteisoheptadecanoylglycerol + UDP  (cytosol)
   Genes: SA21310_RS14785
   MetaNetX MNXR80529

77. anteisoheptadecanoyl-UDP-glucosyltransferase (diglucosyl)
   Monoglucosyl-1,2 dianteisoheptadecanoylglycerol + UDPglucose <-> Diglucosyl-1,2 dianteisoheptadecanoylglycerol + H+ + UDP  (cytosol)
   Genes: SA21310_RS14785
   MetaNetX MNXR80520

78. anteisoheptadecanoyl-Diacylglycerol kinase, EC 2.7.1.107
   1,2-Dianteisoheptadecanoyl-sn-glycerol + ATP -> ADP + H+ + 1,2-dianteisoheptadecanoyl-sn-glycerol 3-phosphate (14-methyl-hexadecanoyl, anteiso-C17)  (cytosol)
   Genes: SA21310_RS09610
   MetaNetX MNXR28711

79. isotetradecanoyl-glycerol-3-phosphate O-acyltransferase, EC 2.3.1.15
   Glycerol 3-phosphate + H+ + fa1coa,Iso-C14:0 CoA Isotetradecanoyl-CoA -> 1-isotetradecanoyl-sn-glycerol 3-phosphate (12-methyl-tridecanoyl, iso-C14) + CoA  (cytosol)
   Genes: SA21310_RS16250 and SA21310_RS04665
   MetaNetX MNXR28664

80. isotetradecanoyl-1-acylglycerol-3-phosphate O-acyltransferase, EC 2.3.1.51
   1-isotetradecanoyl-sn-glycerol 3-phosphate (12-methyl-tridecanoyl, iso-C14) + fa1coa,Iso-C14:0 CoA Isotetradecanoyl-CoA -> CoA + H+ + 1,2-diisotetradecanoyl-sn-glycerol 3-phosphate (12-methyl-tridecanoyl, iso-C14)  (cytosol)
   Genes: SA21310_RS14450
   MetaNetX MNXR28673

81. isotetradecanoyl-phosphatidate cytidylyltransferase, EC 2.7.7.41
   CTP + H+ + 1,2-diisotetradecanoyl-sn-glycerol 3-phosphate (12-methyl-tridecanoyl, iso-C14) -> CDP-1,2-diisotetradecanoylglycerol (12-methyl-tridecanoyl, iso-C14) + Diphosphate  (cytosol)
   Genes: SA21310_RS04505
   MetaNetX MNXR80503